Pathway: Benzoate degradation - Stenotrophomonas sp. 169
KEGG pathway steq00362
Organism: Stenotrophomonas sp. 169 (Prokaryotes > Bacteria > other Gammaproteobacteria > Stenotrophomonas)
Genes are placed on KEGG's reference pathway by orthology. The organism may not use every step.
Only part of this genome's gene assignments is listed here.
Class: Metabolism > Xenobiotics biodegradation and metabolism

Reactions
2-Oxo-2,3-dihydrofuran-5-acetate => 3-Oxoadipate. 2-Oxo-2,3-dihydrofuran-5-acetate + H2O <=> 3-Oxoadipate (R02991, EC 3.1.1.24). Catalysed by 3-oxoadipate enol-lactonase: pcaD (ICJ04_10920).
2-Hydroxy-2,4-pentadienoate => 4-Hydroxy-2-oxopentanoate. 2-Hydroxy-2,4-pentadienoate + H2O <=> 4-Hydroxy-2-oxopentanoate (R02601, EC 4.2.1.80). Catalysed by 2-keto-4-pentenoate hydratase: ICJ04_00185.
2-Hydroxymuconate <=> gamma-Oxalocrotonate (R03966, EC 5.3.2.6). Catalysed by 4-oxalocrotonate tautomerase: ICJ04_08100.
3-Oxoadipate => 3-Oxoadipyl-CoA. Succinyl-CoA + 3-Oxoadipate <=> Succinate + 3-Oxoadipyl-CoA (R02990, EC 2.8.3.6). Catalysed by 3-oxoadipate CoA-transferase, alpha subunit: ICJ04_10950; 3-oxoadipate CoA-transferase, beta subunit: ICJ04_10945.
3-Oxoadipyl-CoA => Succinyl-CoA + Acetyl-CoA. Succinyl-CoA + Acetyl-CoA <=> CoA + 3-Oxoadipyl-CoA (R00829, EC 2.3.1.16, 2.3.1.174). Catalysed by acetyl-CoA acyltransferase: ICJ04_10790; 3-oxoadipyl-CoA thiolase: pcaF (ICJ04_10940).
3,4-Dihydroxybenzoate => 3-Carboxy-cis,cis-muconate. 3,4-Dihydroxybenzoate + Oxygen <=> 3-Carboxy-cis,cis-muconate (R01631, EC 1.13.11.3). Catalysed by protocatechuate 3,4-dioxygenase, alpha subunit: pcaG (ICJ04_10930); protocatechuate 3,4-dioxygenase, beta subunit: pcaH (ICJ04_10935).
3-Carboxy-cis,cis-muconate => 2-Carboxy-2,5-dihydro-5-oxofuran-2-acetate. 2-Carboxy-2,5-dihydro-5-oxofuran-2-acetate <=> 3-Carboxy-cis,cis-muconate (R03307, EC 5.5.1.2). Catalysed by 3-carboxy-cis,cis-muconate cycloisomerase: ICJ04_10925.
2-Carboxy-2,5-dihydro-5-oxofuran-2-acetate <=> 2-Oxo-2,3-dihydrofuran-5-acetate. 2-Carboxy-2,5-dihydro-5-oxofuran-2-acetate <=> 2-Oxo-2,3-dihydrofuran-5-acetate + CO2 (R03470, EC 4.1.1.44). Catalysed by 4-carboxymuconolactone decarboxylase: pcaC (ICJ04_10915).
3-Hydroxypimeloyl-CoA => 3-Oxopimeloyl-CoA. 3-Hydroxypimeloyl-CoA + NAD+ <=> 3-Oxopimeloyl-CoA + NADH + H+ (R05305, EC 1.1.1.35). Catalysed by 3-hydroxyacyl-CoA dehydrogenase / enoyl-CoA hydratase / 3-hydroxybutyryl-CoA epimerase: ICJ04_05805; 3-hydroxyacyl-CoA dehydrogenase: ICJ04_10785.
3-Oxopimeloyl-CoA => Glutaryl-CoA. 3-Oxopimeloyl-CoA + CoA <=> Glutaryl-CoA + Acetyl-CoA (R05586, EC 2.3.1.16). Catalysed by acetyl-CoA acyltransferase: ICJ04_10790.
Glutaryl-CoA => Crotonoyl-CoA. Glutaryl-CoA + Electron-transferring flavoprotein <=> Crotonoyl-CoA + Reduced electron-transferring flavoprotein + CO2 (R02488, EC 1.3.8.6). Catalysed by glutaryl-CoA dehydrogenase: ICJ04_00930.
Crotonoyl-CoA => (S)-3-Hydroxybutanoyl-CoA. (S)-3-Hydroxybutanoyl-CoA <=> Crotonoyl-CoA + H2O (R03026, EC 4.2.1.17). Catalysed by 3-hydroxyacyl-CoA dehydrogenase / enoyl-CoA hydratase / 3-hydroxybutyryl-CoA epimerase: ICJ04_05805.
Acetoacetyl-CoA => Acetyl-CoA. 2 Acetyl-CoA <=> CoA + Acetoacetyl-CoA (R00238, EC 2.3.1.16, 2.3.1.9). Catalysed by acetyl-CoA C-acetyltransferase: ICJ04_00660, ICJ04_05935; acetyl-CoA acyltransferase: ICJ04_10790.
